KBase model GCF_000019965.1: Propanoate metabolism
Organism: Opitutus terrae PB90-1
5 reactions and 3 genes.
The model file names no subsystems; reactions are grouped by the subsystem or pathway that their identifiers have in BiGG, VMH, KEGG or MetaCyc, so a group may be only a fragment of its pathway.

1. (S)-methylmalonyl-CoA carboxy-lyase (propanoyl-CoA-forming) (rxn00672_c0), EC 4.1.1.41, 4.1.1.94, 7.2.4.3
   H+ + D-methylmalonyl-CoA -> CO2 + Propionyl-CoA  (cytosol)
   Genes: OTER_RS16750

2. Propanoate:CoA ligase (ADP-forming) (rxn00669_c0), EC 6.2.1.13
   ATP + CoA + Propionate <-> ADP + Phosphate + Propionyl-CoA  (cytosol)
   Genes: OTER_RS14345

3. ATP:propanoate adenylyltransferase (rxn00986_c0), EC 6.2.1.1, 6.2.1.17
   PPi + Propionyladenylate -> ATP + Propionate  (cytosol)
   Genes: OTER_RS14345

4. ATP:propanoate phosphotransferase (rxn00985_c0), EC 2.7.2.1, 2.7.2.15
   ATP + Propionate <-> ADP + Propionyl phosphate  (cytosol)
   Genes: OTER_RS06545

5. Propionyladenylate:CoA propionyltransferase (rxn00675_c0), EC 6.2.1.1, 6.2.1.17
   CoA + Propionyladenylate -> AMP + H+ + Propionyl-CoA  (cytosol)
   Genes: OTER_RS14345

Genes: OTER_RS16750, OTER_RS14345, OTER_RS06545